Methionine and cysteine metabolism in Enterococcus faecalis 7430416 3
Subsystem of AGORA2 Enterococcus faecalis 7430416 3, a genome-scale metabolic model of Enterococcus faecalis 7430416 3, version 2.01. It holds 12 reactions and 18 genes.

1. S-adenosylhomocysteine nucleosidase reversible (AHCYSNS_r), EC 3.2.2.9
   S-Adenosyl-L-homocysteine + H2O <=> Adenine + S-Ribosyl-L-homocysteine  (cytosol)
   Genes: QA9_RS12170 and QA9_RS12170

2. S-ribosylhomocysteine cleavage enzyme (RHCCE), EC 4.4.1.21
   S-Ribosyl-L-homocysteine => 4,5-dihydroxy-2,3-pentanedione + L-homocysteine  (cytosol)
   Genes: QA9_RS15585

3. Cystathionine Beta-Synthase (CYSTS), EC 4.2.1.22
   L-homocysteine + L-serine => L-cystathionine + H2O  (cytosol)
   Genes: 1151207.3.1415_5.peg or 1151207.3.267_8.peg

4. Cystathionine G-Lyase (CYSTGL), EC 4.4.1.1
   L-cystathionine + H2O => 2-Oxobutanoate + L-cysteine + Ammonium  (cytosol)
   Genes: QA9_RS04850

5. Cysteine Desulfhydrase (CYSDS), EC 4.4.1.1
   L-cysteine + H2O => Hydrogen sulfide + Ammonium + Pyruvate  (cytosol)
   Genes: QA9_RS04850 or (QA9_RS14810 or QA9_RS12870)

6. cysteine synthase (CYSS), EC 2.5.1.47
   O-Acetyl-L-serine + Hydrogen sulfide => Acetate + L-cysteine + H+  (cytosol)
   Genes: 1151207.3.1415_5.peg or 1151207.3.267_8.peg

7. cysteine synthase (Thiosulfate) (CYSS3r), EC 2.5.1.47
   O-Acetyl-L-serine + Reduced thioredoxin + thiosulfate(2-) <=> Acetate + L-cysteine + H+ + Sulfite + Oxidized thioredoxin  (cytosol)
   Genes: QA9_RS17235

8. L-methionine-S-oxide reductase, reversible (METSOXR1r), EC 1.8.4.13, 1.8.4.14
   L-Methionine Sulfoxide + Reduced thioredoxin <=> H2O + L-methionine + Oxidized thioredoxin  (cytosol)
   Genes: QA9_RS08615

9. Methionine Adenosyltransferase (METAT), EC 2.5.1.6
   ATP + H2O + L-methionine => S-Adenosyl-L-methionine + phosphate + Diphosphate  (cytosol)
   Genes: QA9_RS07020

10. cystathionine b-lyase (CYSTL), EC 4.4.1.8
   L-cystathionine + H2O => L-homocysteine + Ammonium + Pyruvate  (cytosol)
   Genes: 1151207.3.2350_18.peg or 1151207.3.2732_18.peg

11. Serine acetyltransferase (EC 2.3.1.30) (SERATi)
   Acetyl-CoA + L-serine => O-Acetyl-L-serine + CoA  (cytosol)
   Genes: 1151207.3.1044_3.peg or 1151207.3.90_1.peg

12. L-Serine Ammonia-Lyase Ec:4.3.1.17 (r0060)
   L-serine => Ammonium + Pyruvate  (cytosol)
   Genes: (QA9_RS12290 or QA9_RS04045) and (QA9_RS12285 or QA9_RS04040)

Genes: QA9_RS12170, QA9_RS04850, QA9_RS14810, QA9_RS12870, 1151207.3.1415_5.peg, 1151207.3.267_8.peg, QA9_RS17235, 1151207.3.2350_18.peg, 1151207.3.2732_18.peg, QA9_RS07020, QA9_RS08615, QA9_RS15585, 1151207.3.1044_3.peg, 1151207.3.90_1.peg, QA9_RS12290, QA9_RS04045, QA9_RS12285, QA9_RS04040